1778.48 (emmamglass/ProbioticsAndWomensHealth): Propanoate metabolism
Organism: Mycobacterium gordonae
7 reactions and 10 genes.
The model file names no subsystems; reactions are grouped by the subsystem or pathway that their identifiers have in BiGG, VMH, KEGG or MetaCyc, so a group may be only a fragment of its pathway.
Gene identifiers with a prefix, such as myv:G155_20015, appear to be sequence matches in KEGG and can belong to other species.

1. (2S,3R)-3-Hydroxybutane-1,2,3-tricarboxylate pyruvate-lyase (rxn31866_c), EC 4.1.3.30
   Methylisocitrate ⇌ Pyruvate + Succinate  (cytosol)
   Genes: myv:G155_20015

2. Malonyl-Coa:Pyruvate Carboxytransferase (rxn00258_c), EC 2.1.3.1
   Pyruvate + Malonyl-CoA ⇌ Acetyl-CoA + Oxaloacetate  (cytosol)
   Genes: bsol:FSW04_00200

3. ATP:propanoate adenyltransferase (rxn35418_c), EC 6.2.1.1, 6.2.1.17
   Propionate + ATP → Propionyladenylate + PPi  (cytosol)
   Genes: cwo:Cwoe_4442 or rch:RUM_09930 or mrb:Mrub_1301 or mmi:MMAR_5155 or lok:Loa_02491

4. Propionyladenylate:Coa Propionyltransferase (rxn35424_c), EC 6.2.1.1, 6.2.1.17
   CoA + Propionyladenylate ⇌ AMP + H+ + Propionyl-CoA  (cytosol)
   Genes: cwo:Cwoe_4442 or rch:RUM_09930 or mrb:Mrub_1301 or mmi:MMAR_5155 or lok:Loa_02491

5. PTAALT-RXN (rxn28107_c), EC 2.3.1.-, 2.3.1.222, 2.3.1.8
   Phosphate + Propionyl-CoA ⇌ CoA + Propionyl phosphate  (cytosol)
   Genes: mcx:BN42_20129

6. ATP:propanoate phosphotransferase (rxn28091_c), EC 2.7.2.1, 2.7.2.15
   ATP + Propionate ⇌ ADP + Propionyl phosphate  (cytosol)
   Genes: mli:MULP_00711

7. 2-Hydroxybutane-1,2,3-tricarboxylate hydro-lyase (rxn33492_c), EC 4.2.1.79
   2-Methylcitrate ⇌ cis-2-Methylaconitate + H2O  (cytosol)
   Genes: mit:OCO_03000